Organism: Rattus norvegicus
Category: Metabolite Pathway / Metabolic

Summary
A triglyceride (TG, triacylglycerol, TAG, or triacylglyceride) is an ester derived from glycerol and three fatty acids. Triglycerides are the main constituents of body fat in humans and other animals, as well as vegetable fat. They are also present in the blood to enable the bidirectional transference of adipose fat and blood glucose from the liver, and are a major component of human skin oils (Wikipedia). De novo biosynthesis of triglycerides is also known as the phosphatidic acid pathway, and it is mainly associated with the liver and adipose tissue. All membrane-localized enzymes are coloured dark green in the image. First, dihydroxyacetone phosphate (or glycerone phosphate) from glycolysis is used by the cytosolic enzyme glycerol-3-phosphate dehydrogenase [NAD(+)] to synthesize sn-glycerol 3-phosphate. Second, the mitochondrial outer membrane enzyme glycerol-3-phosphate acyltransferase esterifies an acyl-group to the sn-1 position of sn-glycerol 3-phosphate to form 1-acyl-sn-glycerol 3-phosphate (lysophosphatidic acid or LPA). The next three steps are localized to the endoplasmic reticulum membrane. The enzyme 1-acyl-sn-glycerol-3-phosphate acyltransferase converts LPA into phosphatidic acid (1,2-diacyl-sn-glycerol 3-phosphate) by esterifying an acyl-group to the sn-2 position of the glycerol backbone. Next, magnesium-dependent phosphatidate phosphatase catalyzes the conversion of phosphatidic acid into diacylglycerol. Last, the enzyme diacylglycerol O-acyltransferase synthesizes triacylglycerol from diacylglycerol and a fatty acyl-CoA.

Proteins
Glycerol-3-phosphate dehydrogenase [NAD(+)] (Gpd1l, D3ZAP9); Glycerol-3-phosphate acyltransferase 2, mitochondrial (Gpat2, D3ZI76); 1-acylglycerol-3-phosphate O-acyltransferase 1; Lipin 2; Diacylglycerol O-acyltransferase 1 (Dgat1, Q9ERM3)

Metabolites
Coenzyme A; DG(20:3(5Z,8Z,11Z)/20:3(8Z,11Z,14Z)/0:0); Dihomo-gamma-Linolenoyl-CoA; Dihydroxyacetone phosphate; Glycerol 3-phosphate; Hydrogen Ion; LPA(20:3(5Z,8Z,11Z)/0:0); Meadoyl-CoA; NAD; NADH; PA(20:3(5Z,8Z,11Z)/20:3(8Z,11Z,14Z)); Phosphate; TG(20:3(5Z,8Z,11Z)/20:3(8Z,11Z,14Z)/24:0); Tetracosanoyl-CoA; Water

Steps
1. NADH + Dihydroxyacetone phosphate + Hydrogen Ion => NAD + Glycerol 3-phosphate; catalysed by Glycerol-3-phosphate dehydrogenase [NAD(+)], cytoplasmic (Gpd1l)
2. Meadoyl-CoA + Glycerol 3-phosphate => Coenzyme A + LPA(20:3(5Z,8Z,11Z)/0:0); catalysed by Glycerol-3-phosphate acyltransferase 2, mitochondrial (Gpat2)
3. Transport: LPA(20:3(5Z,8Z,11Z)/0:0) [Mitochondrial Outer Membrane] => LPA(20:3(5Z,8Z,11Z)/0:0) [Endoplasmic Reticulum Membrane]
4. Dihomo-gamma-Linolenoyl-CoA + LPA(20:3(5Z,8Z,11Z)/0:0) => Coenzyme A + PA(20:3(5Z,8Z,11Z)/20:3(8Z,11Z,14Z)); catalysed by 1-acylglycerol-3-phosphate O-acyltransferase 1
5. Water + PA(20:3(5Z,8Z,11Z)/20:3(8Z,11Z,14Z)) => DG(20:3(5Z,8Z,11Z)/20:3(8Z,11Z,14Z)/0:0) + Phosphate; catalysed by Lipin 2
6. Tetracosanoyl-CoA + DG(20:3(5Z,8Z,11Z)/20:3(8Z,11Z,14Z)/0:0) => Coenzyme A + TG(20:3(5Z,8Z,11Z)/20:3(8Z,11Z,14Z)/24:0); catalysed by Diacylglycerol O-acyltransferase (Dgat1)

Linked pathways
Glycolysis via Dihydroxyacetone phosphate

References
PMID 15057822, PMID 22673903

Pathway: De Novo Triacylglycerol Biosynthesis TG(20:3(5Z,8Z,11Z)/20:3(8Z,11Z,14Z)/24:0) (SMP0091890, PW092911)